EMBL GEMs Actinomyces turicensis ACS 279 V Col4: Histidine metabolism
Organism: Actinomyces turicensis ACS 279 V Col4
10 reactions and 9 genes.
The model file names no subsystems; reactions are grouped by the subsystem or pathway that their identifiers have in BiGG, VMH, KEGG or MetaCyc, so a group may be only a fragment of its pathway.

1. Phosphoribosylpyrophosphate synthetase, EC 2.7.6.1
   ATP + Alpha-D-Ribose 5-phosphate ⇌ AMP + H+ + 5-Phospho-alpha-D-ribose 1-diphosphate  (cytosol)
   Genes: WP_006680899.1

2. ATP phosphoribosyltransferase, EC 2.4.2.17
   ATP + 5-Phospho-alpha-D-ribose 1-diphosphate → Diphosphate + 1-(5-Phosphoribosyl)-ATP  (cytosol)
   Genes: WP_006681011.1

3. Phosphoribosyl-ATP pyrophosphatase, EC 3.6.1.31
   H2O + 1-(5-Phosphoribosyl)-ATP → H+ + Diphosphate + 1-(5-Phosphoribosyl)-AMP  (cytosol)
   Genes: WP_006681010.1

4. Phosphoribosyl-AMP cyclohydrolase, EC 3.5.4.19
   H2O + 1-(5-Phosphoribosyl)-AMP → 1-(5-Phosphoribosyl)-5-[(5-phosphoribosylamino)methylideneamino]imidazole-4-carboxamide  (cytosol)
   Genes: WP_006681083.1

5. 1-(5-phosphoribosyl)-5-[(5-phosphoribosylamino)methylideneamino)imidazole-4-carboxamide isomerase, EC 5.3.1.16
   1-(5-Phosphoribosyl)-5-[(5-phosphoribosylamino)methylideneamino]imidazole-4-carboxamide ⇌ 5-[(5-phospho-1-deoxyribulos-1-ylamino)methylideneamino]-1-(5-phosphoribosyl)imidazole-4-carboxamide  (cytosol)
   Genes: WP_040318680.1

6. Imidazole-glycerol-3-phosphate synthase, EC 4.1.3.-
   L-Glutamine + 5-[(5-phospho-1-deoxyribulos-1-ylamino)methylideneamino]-1-(5-phosphoribosyl)imidazole-4-carboxamide → 5-Amino-1-(5-Phospho-D-ribosyl)imidazole-4-carboxamide + D-erythro-1-(Imidazol-4-yl)glycerol 3-phosphate + L-Glutamate + H+  (cytosol)
   Genes: WP_006680985.1

7. Imidazoleglycerol-phosphate dehydratase, EC 4.2.1.19
   D-erythro-1-(Imidazol-4-yl)glycerol 3-phosphate → H2O + 3-(Imidazol-4-yl)-2-oxopropyl phosphate  (cytosol)
   Genes: WP_006681668.1

8. Histidinol-phosphate transaminase, EC 2.6.1.9
   L-Glutamate + 3-(Imidazol-4-yl)-2-oxopropyl phosphate → 2-Oxoglutarate + L-Histidinol phosphate  (cytosol)
   Genes: WP_006681669.1

9. Histidinol-phosphatase, EC 3.1.3.15
   H2O + L-Histidinol phosphate → L-Histidinol + Phosphate  (cytosol)

10. Histidinol dehydrogenase, EC 1.1.1.23
   H2O + L-Histidinol + 2 NAD+ → 3 H+ + L-Histidine + 2 NADH  (cytosol)
   Genes: WP_006681670.1

Genes: WP_006681011.1, WP_006681670.1, WP_006681669.1, WP_006680985.1, WP_006681668.1, WP_006681083.1, WP_006681010.1, WP_040318680.1, WP_006680899.1